AGORA2 Salmonella enterica subsp enterica serovar Heidelberg str 41565: Plant polysaccharide degradation
Organism: Salmonella enterica subsp enterica serovar Heidelberg str 41565
6 reactions and 4 genes.

reaction | equation | compartment | EC | gene rule | PMID
ABGAFT: UDP-apiose:apigenin 7-O-beta-D-glucoside 2-O-beta-D-apiofuranosyltransferase | Apigenin 7-O-beta-D-glucoside + UDP-apiose ⇌ Apigenin 7-O-[beta-D-apiosyl-(1->2)-beta-D-glucoside] + proton + UDP | cytosol | - | SEEH1565_RS40995 | -
ARABASE3epp: arabinotriose arabinosidase, periplasmatic | Arabinotriose + 2 Water → 3 L-arabinose | periplasm | - | - | -
ARABPT: ATP:L-arabinose 1-phosphotransferase | L-arabinose + ATP ⇌ ADP + beta-L-Arabinose 1-phosphate | cytosol | - | WP_000143957.1 or SEEH1565_RS46580 | -
GALS3: a-galactosidase (melibiose) | Water + Melibiose → D-Galactose + D-glucose | cytosol | 3.2.1.22 | SEEH1565_RS43345 | -
STYSGH: a-galactosidase (stachyose) | Water + Stachyose ⇌ D-Galactose + Raffinose | cytosol | 3.2.1.22 | SEEH1565_RS43345 | -
RAFGH: Raffinose galactohydrolase | Water + Raffinose → D-Galactose + Sucrose | cytosol | 3.2.1.22 | SEEH1565_RS43345 | -

Genes: SEEH1565_RS40995, WP_000143957.1, SEEH1565_RS46580, SEEH1565_RS43345